Vibrio parahaemolyticus RIMD 2210633 (ModelSEED/ProjectNotebooks): Benzoate degradation
Organism: Vibrio parahaemolyticus RIMD 2210633
3 reactions and 3 genes.
The model file names no subsystems; reactions are grouped by the subsystem or pathway that their identifiers have in BiGG, VMH, KEGG or MetaCyc, so a group may be only a fragment of its pathway.

1. Protocatechuate:oxygen 3,4-oxidoreductase (decyclizing), EC 1.13.11.3
   Protocatechuate + O2 → 3-Carboxy-cis,cis-muconate + 2 H+  (cytosol)
   Genes: peg_3720

2. 4-Carboxymuconolactone carboxy-lyase, EC 4.1.1.44
   4-Carboxymuconolactone + H+ → CO2 + 3-oxoadipate-enol-lactone  (cytosol)
   Genes: peg_4221

3. 4-Carboxymethylbut-3-en-4-olide enol-lactonohydrolase, EC 3.1.1.24
   H2O + 3-oxoadipate-enol-lactone → 3-Oxoadipate + H+  (cytosol)
   Genes: peg_409

Genes: peg_409, peg_3720, peg_4221